One subsystem of 2702.474 (emmamglass/bacterialvaginosis_interactions), a genome-scale metabolic model of Gardnerella vaginalis: 13 reactions and 10 genes.
The model file names no subsystems; reactions are grouped by the subsystem or pathway that their identifiers have in BiGG, VMH, KEGG or MetaCyc, so a group may be only a fragment of its pathway.
The model names genes by KEGG entries, such as lagg:B0E33_10030. These are probably homologs, not this organism's own genes.

1. 4-Guanidinobutanamide amidohydrolase, EC 3.5.1.4
   4-Guanidinobutanamide + H2O → 4-Guanidinobutanoate + NH3  (cytosol)
   Genes: lagg:B0E33_10030

2. Acetyl-Coa:Putrescine N-Acetyltransferase, EC 2.3.1.57
   Putrescine + Acetyl-CoA → N-Acetylputrescine + CoA + H+  (cytosol)
   Genes: wcf:C6P13_05560

3. L-Ornithine Ammonia-Lyase (Cyclizing; L-Proline-Forming), EC 4.3.1.12
   Ornithine → L-Proline + NH3  (cytosol)
   Genes: car:cauri_1343

4. 1-pyrroline-5-carboxylate reductase, EC 1.5.1.2
   NADP + L-Proline ⇌ 1-Pyrroline-5-carboxylate + NADPH + 2 H+  (cytosol)
   Genes: gva:HMPREF0424_0647

5. 1-pyrroline-5-carboxylate reductase, EC 1.5.1.2
   NAD + L-Proline ⇌ NADH + 2 H+ + 1-Pyrroline-5-carboxylate  (cytosol)
   Genes: gva:HMPREF0424_0647

6. Proline Racemase, EC 5.1.1.4
   L-Proline → D-Proline  (cytosol)
   Genes: hdi:HDIA_0807

7. L-erythro-4-Hydroxyglutamate:2-oxoglutarate aminotransferase, EC 2.6.1.1, 2.6.1.23
   (2S,4R)-2-amino-4-hydroxypentanedioate + 2-Oxoglutarate ⇌ (2R)-2-hydroxy-4-oxopentanedioate + L-Glutamate  (cytosol)
   Genes: gva:HMPREF0424_1220

8. ATP-L-glutamate 5-phosphotransferase, EC 2.7.2.11
   ATP + L-Glutamate ⇌ ADP + L-Glutamyl 5-phosphate  (cytosol)
   Genes: gva:HMPREF0424_1221

9. Glutamate-5-Semialdehyde Dehydrogenase, Glyoxysome, EC 1.2.1.41
   L-Glutamyl 5-phosphate + NADPH + H+ → L-Glutamate5-semialdehyde + NADP + Phosphate  (cytosol)
   Genes: gva:HMPREF0424_1018

10. HPROa, EC 1.5.1.2
   trans-4-Hydroxy-L-proline + NAD ⇌ 3-Hydroxy-L-1-pyrroline-5-carboxylate + NADH + 2 H+  (cytosol)
   Genes: gva:HMPREF0424_0647

11. L-hydroxyproline dehydrogenase (NADP), EC 1.5.1.2
   NADP + trans-4-Hydroxy-L-proline ⇌ NADPH + 2 H+ + 3-Hydroxy-L-1-pyrroline-5-carboxylate  (cytosol)
   Genes: gva:HMPREF0424_0647

12. rxn05124, EC 1.4.3.-, 1.4.3.M3
   gamma-L-Glutamylputrescine + H2O + O2 → gamma-glutamyl-gamma-butyraldehyde + H2O2 + NH3  (cytosol)
   Genes: bac:BamMC406_5161

13. Carbamoyl-phosphate:L-ornithine carbamoyltransferase, EC 2.1.3.3
   Ornithine + Carbamoylphosphate → Phosphate + H+ + Citrulline  (cytosol)
   Genes: stq:Spith_0607

Subsystem: Arginine and proline metabolism